Streptomycin biosynthesis in Eggerthella lenta DSM 2243
Subsystem of 479437.5 (emmamglass/Bacterial_Pathogens_GENRE_Database), a genome-scale metabolic model of Eggerthella lenta DSM 2243. It holds 6 reactions and 6 genes.
The model file names no subsystems; reactions are grouped by the subsystem or pathway that their identifiers have in BiGG, VMH, KEGG or MetaCyc, so a group may be only a fragment of its pathway.
Identifiers like ele:Elen_2049 are KEGG genes, often of other species, which seem to stand in for this genome's matching genes.

1. Dttp:Alpha-D-Glucose-1-Phosphate Thymidylyltransferase (rxn33715_c), EC 2.7.7.24
   Glucose-1-phosphate + TTP <=> dTDPglucose + PPi  (cytosol)
   Genes: ele:Elen_2049

2. Dtdp-Glucose 4,6-Dehydratase (rxn33182_c), EC 4.2.1.46
   dTDPglucose => H2O + dTDP-4-oxo-6-deoxy-D-glucose  (cytosol)
   Genes: ele:Elen_2044

3. dTDP-4-dehydro-6-deoxy-D-glucose 3,5-epimerase (rxn02000_c), EC 5.1.3.13
   dTDP-4-oxo-6-deoxy-D-glucose <=> dTDP-4-oxo-L-rhamnose  (cytosol)
   Genes: ele:Elen_2043

4. Dtdp-4-Dehydrorhamnose Reductase (rxn32259_c), EC 1.1.1.133
   dTDP-4-oxo-L-rhamnose + NADPH + H+ <=> dTDP-rhamnose + NADP  (cytosol)
   Genes: ele:Elen_2048

5. myo-Inositol:NAD+ 2-oxidoreductase (rxn00879_c), EC 1.1.1.18
   L-Inositol + NAD <=> 2-Inosose + NADH + H+  (cytosol)
   Genes: agv:OJF2_43990

6. Hexokinase (rxn34232_c), EC 2.7.1.1, 2.7.1.2
   ATP + D-Glucose <=> ADP + H+ + D-glucose-6-phosphate  (cytosol)
   Genes: ele:Elen_2151